2,4-dinitrotoluene degradation in Hyphomicrobium nitrativorans
Subsystem of Hyphomicrobium-nitrativorans (paromita98/RECONSTRUCTION-OF-GENOME-SCALE-METABOLIC-MODEL), a genome-scale metabolic model of Hyphomicrobium nitrativorans. It holds 3 reactions and 2 genes.

1. 2-Methyl-3-oxopropanoate:NAD+ oxidoreductase (CoA-propanoylating), EC 1.2.1.27
   NAD + CoA + 3-Oxo-2-methylpropanoate => CO2 + NADH + Propionyl-CoA  (cytosol)
   Genes: NC_022997_1_2169738_2168293 or NC_022997_1_2173854_2172439

2. 3-Oxopropanoate:NAD+ oxidoreductase (decarboxylating, CoA-acetylating), EC 1.2.1.27
   H2O + NAD + CoA + 3-Oxo-2-methylpropanoate => H+ + NADH + H2CO3 + Propionyl-CoA  (cytosol)
   Genes: NC_022997_1_2169738_2168293 or NC_022997_1_2173854_2172439

3. (S)-Methylmalonate semialdehyde:NAD+ oxidoreductase (CoA-propanoylating), EC 1.2.1.27
   NAD + CoA + (2S)-2-methyl-3-oxopropanoate => CO2 + NADH + Propionyl-CoA  (cytosol)
   Genes: NC_022997_1_2169738_2168293 or NC_022997_1_2173854_2172439

Genes: NC_022997_1_2169738_2168293, NC_022997_1_2173854_2172439